GCA_003269275.1 (dienerlab/2026_strain_course): CDP-6-deoxy-D-gulose biosynthesis
Organism: an organism or community that the file does not name
7 reactions and 4 genes.

1. CTP:alpha-D-glucose-1-phosphate cytidylyltransferase (rxn00702_c0), EC 2.7.7.33
   Glucose-1-phosphate + CTP ⇌ PPi + CDP-glucose  (cytosol)
   Genes: QLTS01000012_1_12
   KEGG R00956; MetaNetX MNXR99842

2. CDPglucose 4,6-hydro-lyase (rxn01750_c0), EC 4.2.1.45
   CDP-glucose → H2O + CDP-4-dehydro-6-deoxy-D-glucose  (cytosol)
   Genes: QLTS01000012_1_11
   KEGG R02426; MetaNetX MNXR96556

3. alpha-D-Glucose 1-phosphate 1,6-phosphomutase (rxn00704_c0), EC 5.4.2.2
   Glucose-1-phosphate ⇌ D-glucose-6-phosphate  (cytosol)
   Genes: QLTS01000013_1_24
   KEGG R08639; MetaNetX MNXR102548

4. D-Ribose 1,5-phosphomutase (rxn00778_c0), EC 5.4.2.2
   Ribose 1-phosphate ⇌ ribose-5-phosphate  (cytosol)
   Genes: QLTS01000006_1_95 or QLTS01000013_1_24
   MetaNetX MNXR106810

5. alpha-D-Hexose 1-phosphate 1,6-phosphomutase (rxn02379_c0), EC 5.4.2.2
   alpha-D-Hexose 1-phosphate ⇌ alpha-D-Hexose 6-phosphate  (cytosol)
   Genes: QLTS01000013_1_24
   KEGG R03319; MetaNetX MNXR108091

6. alpha-D-glucose 1,6-phosphomutase (rxn12204_c0), EC 5.4.2.2
   Glucose-1-phosphate ⇌ beta-D-Glucose 6-phosphate  (cytosol)
   Genes: QLTS01000013_1_24

7. D-Ribose 1,5-phosphomutase (rxn15115_c0), EC 5.4.2.2
   Ribose 1-phosphate ⇌ alpha-D-Ribose 5-phosphate  (cytosol)
   Genes: QLTS01000006_1_95 or QLTS01000013_1_24